One subsystem of AGORA2 Clostridium butyricum DSM 10702, a genome-scale metabolic model of Clostridium butyricum DSM 10702, version 2.01: 12 reactions and 13 genes.

1. 5aizc decarboxylase, EC 4.1.1.21
   5-amino-1-(5-phospho-D-ribosyl)imidazole-4-carboxylate + H+ -> 5-amino-1-(5-phospho-D-ribosyl)imidazole + CO2  (cytosol)
   Genes: g.31994.CDS.1848
   MetaNetX MNXR81638

2. Adenosine Deaminase, EC 3.5.4.4
   Adenosine + H2O + H+ -> Inosine + Ammonium  (cytosol)
   Genes: g.31994.CDS.277
   Rhea 24411; KEGG R01560; MetaNetX MNXR95432

3. Purine-Nucleoside Phosphorylase (Inosine), EC 2.4.2.1, 2.4.2.15
   Inosine + phosphate <-> Hypoxanthine + alpha-D-Ribose 1-phosphate  (cytosol)
   Genes: g.31994.CDS.2696 or g.31994.CDS.3578 or g.31994.CDS.1706
   Rhea 27649; KEGG R01863; MetaNetX MNXR103347

4. Purine-Nucleoside Phosphorylase (Deoxyinosine), EC 2.4.2.1, 2.4.2.4
   Deoxyinosine + phosphate <-> 2-Deoxy-D-ribose 1-phosphate + Hypoxanthine  (cytosol)
   Genes: g.31994.CDS.2696 or g.31994.CDS.3578 or g.31994.CDS.1706
   Rhea 27753; KEGG R02748; MetaNetX MNXR103348

5. Purine-Nucleoside Phosphorylase (Deoxyadenosine), EC 2.4.2.1
   2-deoxyadenosine + phosphate <-> 2-Deoxy-D-ribose 1-phosphate + Adenine  (cytosol)
   Genes: g.31994.CDS.2696 or g.31994.CDS.3578 or g.31994.CDS.1706
   Rhea 27745; KEGG R02557; MetaNetX MNXR103344

6. Purine-Nucleoside Phosphorylase (Deoxyguanosine), EC 2.4.2.1, 2.4.2.4
   Deoxyguanosine + phosphate <-> 2-Deoxy-D-ribose 1-phosphate + Guanine  (cytosol)
   Genes: g.31994.CDS.2696 or g.31994.CDS.3578 or g.31994.CDS.1706
   Rhea 27741; KEGG R01969; MetaNetX MNXR103346

7. Guanine Deaminase, EC 3.5.4.3
   Guanine + H2O + H+ -> Ammonium + Xanthine  (cytosol)
   Genes: g.31994.CDS.1419
   Rhea 14668; KEGG R01676; MetaNetX MNXR100464

8. xanthine phosphoribosyltransferase, EC 2.4.2.22, 2.4.2.8
   5-Phospho-alpha-D-ribose 1-diphosphate + Xanthine -> Diphosphate + Xanthosine 5-phosphate  (cytosol)
   Genes: 1316931.3.2164.peg
   KEGG R02142; MetaNetX MNXR105243

9. Xanthine:NAD+ Oxidoreductase, EC 1.17.1.4
   H2O + NAD+ + Xanthine -> H+ + NADH + Urate  (cytosol)
   Genes: g.31994.CDS.1109 and (g.31994.CDS.1263 or g.31994.CDS.1539) and g.31994.CDS.1542
   MetaNetX MNXR5348

10. Purine-Nucleoside Phosphorylase (Guanosine), EC 2.4.2.1, 2.4.2.15
   Guanosine + phosphate <-> Guanine + alpha-D-Ribose 1-phosphate  (cytosol)
   Genes: g.31994.CDS.2696 or g.31994.CDS.3578 or g.31994.CDS.1706
   Rhea 13236; KEGG R02147; MetaNetX MNXR103345

11. allantoinase, EC 3.5.2.5
   Allantoin + H2O -> allantoate + H+  (cytosol)
   Genes: g.31994.CDS.285
   MetaNetX MNXR81659

12. 5-Nucleotidase (IMP), EC 3.1.3.5, 3.1.3.99
   H2O + IMP -> Inosine + phosphate  (cytosol)
   Genes: g.31994.CDS.1564
   Rhea 27721; KEGG R01126; MetaNetX MNXR102030

Genes: g.31994.CDS.1848, g.31994.CDS.277, g.31994.CDS.285, g.31994.CDS.1419, g.31994.CDS.1564, g.31994.CDS.2696, g.31994.CDS.3578, g.31994.CDS.1706, 1316931.3.2164.peg, g.31994.CDS.1109, g.31994.CDS.1263, g.31994.CDS.1539, g.31994.CDS.1542

Subsystem: Purine catabolism